2702.473 (emmamglass/bacterialvaginosis_interactions): Citrate cycle (TCA cycle)
Organism: Gardnerella vaginalis
4 reactions and 4 genes.
The model file names no subsystems; reactions are grouped by the subsystem or pathway that their identifiers have in BiGG, VMH, KEGG or MetaCyc, so a group may be only a fragment of its pathway.
Gene identifiers with a prefix, such as gva:HMPREF0424_0584, appear to be sequence matches in KEGG and can belong to other species.

- L-Malate + NAD <-> Oxaloacetate + NADH + H+ in the cytosol. Malate Dehydrogenase (Nad) (EC 1.1.1.299, 1.1.1.37), encoded by gva:HMPREF0424_0584.
- ATP + CoA + Citrate <-> ADP + Phosphate + Acetyl-CoA + Oxaloacetate in the cytosol. Acetyl-Coa:Oxaloacetate C-Acetyltransferase [(Pro-S)-Carboxymethyl-Forming, Adp-Phosphorylating] (EC 2.3.3.8), no gene assigned.
- Q + Succinate <-> QH2 + Fumarate in the cytosol. Complex_II (EC 1.3.5.1), encoded by gva:HMPREF0424_0636 or gva:HMPREF0424_0867.
- L-Malate <-> H2O + Fumarate in the cytosol. Fumarate Hydratase (EC 4.2.1.2), encoded by ccv:CCV52592_0433.

Genes: gva:HMPREF0424_0584, gva:HMPREF0424_0636, gva:HMPREF0424_0867, ccv:CCV52592_0433